Phenylalanine metabolism in an organism or community that the file does not name
Subsystem of 1496.5995.PATRIC.KEGGprot.bhi (csbl/cdifficile_diet_interactions), a genome-scale metabolic model of an organism or community that the file does not name. It holds 13 reactions and 33 genes.
The model file names no subsystems; reactions are grouped by the subsystem or pathway that their identifiers have in BiGG, VMH, KEGG or MetaCyc, so a group may be only a fragment of its pathway.
Gene identifiers with a prefix, such as bapi:BBC0122_000750, appear to be sequence matches in KEGG and can belong to other species.

1. N-Benzoylglycine amidohydrolase (rxn01037_c), EC 3.5.1.32
   Hippurate + H2O <=> Benzoate + Glycine  (cytosol)
   Genes: bapi:BBC0122_000750 or bage:BADSM9389_38660 or cjj:CJJ81176_1004 or ngl:RG1141_CH37520 or ngg:RG540_CH38170 or ear:CCG31310 or neo:CYG48_17335 or cpau:EHF44_05290 or roy:G3A56_12125 or sht:KO02_09355

2. Phenylpropanoate:NAD+ delta2-oxidoreductase (rxn01610_c), EC 1.3.1.31
   (E)-Cinnamate + NADH + H+ <=> Phenylpropanoate + NAD  (cytosol)
   Genes: tep:TepRe1_1798 or twi:Thewi_0323

3. 3-phenylpropanoate,NADH:oxygen oxidoreductase (2,3-hydroxylating) (rxn04597_c), EC 1.14.12.19
   NADH + O2 + H+ + Phenylpropanoate => cis-3-(3-carboxyethyl)-3,5-cyclohexadiene-1,2-diol + NAD  (cytosol)
   Genes: mten:GWK48_09685

4. Phenylalanine Transaminase (rxn38254_c), EC 2.6.1.1, 2.6.1.5, 2.6.1.57
   L-Glutamate + Phenylpyruvate <=> 2-Oxoglutarate + L-Phenylalanine  (cytosol)
   Genes: cdf:CD630_15490 or mdv:C5Q96_00430 or tep:TepRe1_2041 or cdf:CD630_13390 or cdf:CD630_22000 or cdf:CD630_23820 or cdf:CD630_01070 or pdc:CDIF630_03092

5. L-Phenylalanine:Oxygen Oxidoreductase (Decarboxylating) (rxn32630_c), EC 1.11.1.21, 1.11.1.7, 1.13.12.9
   O2 + L-Phenylalanine => H2O + CO2 + 2-Phenylacetamide  (cytosol)

6. 2-phenylacetamide amidohydrolase (rxn32389_c), EC 3.5.1.4
   2-Phenylacetamide + H2O + H+ <=> NH3 + PACT  (cytosol)
   Genes: fbt:D770_25305 or vei:Veis_0353 or lagg:B0E33_10030

7. Phenylacetate-Coa Ligase (rxn30045_c), EC 6.2.1.30
   ATP + CoA + PACT => Phenylacetyl-CoA + PPi + AMP + 2 H+  (cytosol)
   Genes: dalk:DSCA_28400 or dwd:DSCW_47150 or dba:Dbac_1405

8. 3-Hydroxyadipyl-Coa Dehydrogenase (rxn37809_c), EC 1.1.1.157, 1.1.1.35
   (3S)-3-Hydroxyadipyl-CoA + NAD <=> 3-Oxoadipyl-CoA + NADH + H+  (cytosol)
   Genes: cdf:CD630_10580

9. Succinyl-CoA:acetyl-CoA C-acyltransferase (rxn00598_c), EC 2.3.1.-, 2.3.1.16, 2.3.1.174
   Acetyl-CoA + Succinyl-CoA <=> 3-Oxoadipyl-CoA + CoA  (cytosol)

10. Acetaldehyde Dehydrogenase (Acetylating) (rxn32711_c), EC 1.2.1.10
   NAD + CoA + Acetaldehyde <=> NADH + Acetyl-CoA + H+  (cytosol)
   Genes: cdf:CD630_03340 or cdc:CD196_1792 or pdc:CDIF630_03250

11. trans-Cinnamate,NADH:oxygen oxidoreductase (2,3-hydroxylating) (rxn04598_c), EC 1.14.12.19
   NADH + O2 + H+ + (E)-Cinnamate => cis-3-(3-Carboxyethenyl)-3,5-cyclohexadiene-1,2-diol + NAD  (cytosol)
   Genes: mten:GWK48_09685

12. Phenylpyruvate Dioxygenase (rxn38314_c), EC 1.13.11.27
   O2 + Phenylpyruvate => 2-Hydroxyphenylacetate + CO2  (cytosol)
   Genes: eta:ETA_15010

13. Caffeoyl-CoA O-methyltransferase (rxn33688_c), EC 2.1.1.104
   Caffeoyl-CoA + S-Adenosyl-L-methionine <=> Feruloyl-CoA + S-Adenosyl-homocysteine + H+  (cytosol)
   Genes: bce:BC4378

Genes: bapi:BBC0122_000750, bage:BADSM9389_38660, cjj:CJJ81176_1004, ngl:RG1141_CH37520, ngg:RG540_CH38170, ear:CCG31310, neo:CYG48_17335, cpau:EHF44_05290, roy:G3A56_12125, sht:KO02_09355, tep:TepRe1_1798, twi:Thewi_0323, cdf:CD630_15490, mdv:C5Q96_00430, tep:TepRe1_2041, cdf:CD630_13390, cdf:CD630_22000, cdf:CD630_23820, cdf:CD630_01070, pdc:CDIF630_03092, cdf:CD630_10580, dalk:DSCA_28400, dwd:DSCW_47150, dba:Dbac_1405, fbt:D770_25305, vei:Veis_0353, lagg:B0E33_10030, cdf:CD630_03340, cdc:CD196_1792, pdc:CDIF630_03250, mten:GWK48_09685, eta:ETA_15010, bce:BC4378